# One carbon pool by folate - Ralstonia solanacearum Po82
KEGG pathway rsn00670
Organism: Ralstonia solanacearum Po82 (Prokaryotes > Bacteria > Betaproteobacteria > Ralstonia)
Derived from the reference map by orthology, which does not show that the pathway is active here.
Class: Metabolism > Metabolism of cofactors and vitamins

[C1-unit interconversion, prokaryotes (module M00140, partly present)]
Step 1: Tetrahydrofolate <=> 5,10-Methylenetetrahydrofolate. 5,10-Methylenetetrahydrofolate + Glycine + H2O <=> Tetrahydrofolate + L-Serine (R00945, EC 2.1.2.1). Catalysed by glycine hydroxymethyltransferase: glyA1 (RSPO_c02635).
Step 2: 5,10-Methylenetetrahydrofolate <=> 5,10-Methenyltetrahydrofolate. 5,10-Methylenetetrahydrofolate + NADP+ <=> 5,10-Methenyltetrahydrofolate + NADPH (R01220, EC 1.5.1.5). Catalysed by methylenetetrahydrofolate dehydrogenase (NADP+) / methenyltetrahydrofolate cyclohydrolase: folD (RSPO_c01673).
Step 3: 5,10-Methenyltetrahydrofolate <=> 10-Formyltetrahydrofolate. 5,10-Methenyltetrahydrofolate + H2O <=> 10-Formyltetrahydrofolate + H+ (R01655, EC 3.5.4.9). Catalysed by methylenetetrahydrofolate dehydrogenase (NADP+) / methenyltetrahydrofolate cyclohydrolase: folD.
Step 4: 10-Formyltetrahydrofolate <=> Tetrahydrofolate. Reaction R00943. No gene is listed for this step.

[Further reactions]
5-Methyltetrahydrofolate <=> Tetrahydrofolate. 5-Methyltetrahydrofolate + L-Homocysteine <=> Tetrahydrofolate + L-Methionine (R00946, EC 2.1.1.13). Catalysed by 5-methyltetrahydrofolate--homocysteine methyltransferase: metHa (RSPO_c03110), RSPO_c03111.
Tetrahydrofolate <=> 5,10-Methylenetetrahydrofolate. [Protein]-S8-aminomethyldihydrolipoyllysine + Tetrahydrofolate <=> Dihydrolipoylprotein + 5,10-Methylenetetrahydrofolate + Ammonia (R04125, EC 2.1.2.10). Catalysed by glycine cleavage system T protein (aminomethyltransferase): gcvT (RSPO_c00162).
5,10-Methylenetetrahydrofolate <=> Dihydrofolate. dUMP + 5,10-Methylenetetrahydrofolate <=> Dihydrofolate + dTMP (R02101, EC 2.1.1.45). Catalysed by thymidylate synthase: thyA (RSPO_c02409).
Dihydrofolate <=> Tetrahydrofolate. Tetrahydrofolate + NAD+ <=> Dihydrofolate + NADH + H+ (R00936, EC 1.5.1.3). Catalysed by dihydrofolate reductase: folA (RSPO_c02410).
Dihydrofolate <=> Tetrahydrofolate. Tetrahydrofolate + NADP+ <=> Dihydrofolate + NADPH + H+ (R00939, EC 1.5.1.3). Catalysed by dihydrofolate reductase: folA.
5,10-Methylenetetrahydrofolate => 5-Methyltetrahydrofolate. 5-Methyltetrahydrofolate + NAD+ <=> 5,10-Methylenetetrahydrofolate + NADH + H+ (R07168, EC 1.5.1.54). Catalysed by methylenetetrahydrofolate reductase (NADH): metF (RSPO_c03266).
5,10-Methenyltetrahydrofolate => Folinic acid. Folinic acid <=> 5,10-Methenyltetrahydrofolate + H2O (R02300, EC 2.1.2.10). Catalysed by glycine cleavage system T protein (aminomethyltransferase): gcvT.
Folinic acid => 5,10-Methenyltetrahydrofolate. ATP + Folinic acid + H+ <=> ADP + Orthophosphate + 5,10-Methenyltetrahydrofolate (R02301, EC 6.3.3.2). Catalysed by 5-formyltetrahydrofolate cyclo-ligase: 5-formyltetrahydrofolate cyclo-ligase (RSPO_c03268).
5,10-Methenyltetrahydrofolate => Tetrahydrofolate. 5'-Phosphoribosylglycinamide + 5,10-Methenyltetrahydrofolate + H2O <=> 5'-Phosphoribosyl-N-formylglycinamide + Tetrahydrofolate (R04326, EC 2.1.2.2). Catalysed by phosphoribosylglycinamide formyltransferase 1: purN (RSPO_c00992).
10-Formyltetrahydrofolate => Tetrahydrofolate. 10-Formyltetrahydrofolate + H2O <=> Formate + Tetrahydrofolate (R00944, EC 3.5.1.10). Catalysed by formyltetrahydrofolate deformylase: purU (RSPO_c01517).
10-Formyltetrahydrofolate => Tetrahydrofolate. L-Methionyl-tRNA + 10-Formyltetrahydrofolate <=> Tetrahydrofolate + N-Formylmethionyl-tRNA (R03940, EC 2.1.2.9). Catalysed by methionyl-tRNA formyltransferase: pmrIa (RSPO_c02036), fmt (RSPO_c03286).
10-Formyltetrahydrofolate <=> Tetrahydrofolate. 10-Formyltetrahydrofolate + 5'-Phosphoribosylglycinamide <=> Tetrahydrofolate + 5'-Phosphoribosyl-N-formylglycinamide (R04325, EC 2.1.2.2). Catalysed by phosphoribosylglycinamide formyltransferase 1: purN.
10-Formyltetrahydrofolate <=> Tetrahydrofolate. 10-Formyltetrahydrofolate + 1-(5'-Phosphoribosyl)-5-amino-4-imidazolecarboxamide <=> Tetrahydrofolate + 1-(5'-Phosphoribosyl)-5-formamido-4-imidazolecarboxamide (R04560, EC 2.1.2.3). Catalysed by phosphoribosylaminoimidazolecarboxamide formyltransferase / IMP cyclohydrolase: purH (RSPO_c02886).
Folate => Tetrahydrofolate. Tetrahydrofolate + 2 NAD+ <=> Folate + 2 NADH + 2 H+ (R00937, EC 1.5.1.3). Catalysed by dihydrofolate reductase: folA.
Folate => Tetrahydrofolate. Tetrahydrofolate + 2 NADP+ <=> Folate + 2 NADPH + 2 H+ (R00940, EC 1.5.1.3). Catalysed by dihydrofolate reductase: folA.
Folate <=> Dihydrofolate. Dihydrofolate + NAD+ <=> Folate + NADH + H+ (R02235, EC 1.5.1.3). Catalysed by dihydrofolate reductase: folA.
Folate <=> Dihydrofolate. Dihydrofolate + NADP+ <=> Folate + NADPH + H+ (R02236, EC 1.5.1.3). Catalysed by dihydrofolate reductase: folA.

[Modules complete in this genome]
Tetrahydrofolate biosynthesis, GTP => THF (M00126)
Glycine cleavage system (M00621)
